One subsystem of KB18 (AGStecher/OMM12-Resource), a genome-scale metabolic model of Acutalibacter muris: 17 reactions and 8 genes.

1. 2-phospho-D-glycerate hydro-lyase (phosphoenolpyruvate-forming), EC 4.2.1.11
   2-Phospho-D-glycerate <-> H2O + Phosphoenolpyruvate  (cytosol)
   Genes: QQR29671_1

2. ATP:pyruvate 2-O-phosphotransferase, EC 2.7.1.40
   H+ + ADP + Phosphoenolpyruvate -> Pyruvate + ATP  (cytosol)
   Genes: QQR28601_1

3. 2-dehydro-3-deoxy-D-galactonate-6-phosphate D-glyceraldehyde-3-phosphate-lyase (pyruvate-forming), EC 4.1.2.55, 4.1.2.14
   2-Dehydro-3-deoxy-D-galactonate 6-phosphate <-> Pyruvate + Glyceraldehyde3-phosphate  (cytosol)

4. 2-dehydro-3-deoxy-D-gluconate-6-phosphate D-glyceraldehyde-3-phosphate-lyase, EC 4.1.2.55, 4.1.2.14
   2-Keto-3-deoxy-6-phosphogluconate <-> Pyruvate + Glyceraldehyde3-phosphate  (cytosol)

5. D-4-Hydroxy-2-oxoglutarate glyoxylate-lyase, EC 4.1.1.112, 4.1.1.3, 7.2.4.2
   (2R)-2-hydroxy-4-oxopentanedioate <-> Pyruvate + Glyoxalate  (cytosol)
   Genes: QQR28863_1 and QQR28864_1

6. GTP:pyruvate 2-O-phosphotransferase, EC 2.7.1.40
   H+ + Phosphoenolpyruvate + GDP -> Pyruvate + GTP  (cytosol)
   Genes: QQR28601_1

7. CTP:pyruvate 2-O-phosphotransferase, EC 2.7.1.40
   H+ + Phosphoenolpyruvate + CDP -> Pyruvate + CTP  (cytosol)
   Genes: QQR28601_1

8. UTP:pyruvate 2-O-phosphotransferase, EC 2.7.1.40
   H+ + UDP + Phosphoenolpyruvate -> Pyruvate + UTP  (cytosol)
   Genes: QQR28601_1

9. ITP:pyruvate 2-O-phosphotransferase, EC 2.7.1.40
   H+ + Phosphoenolpyruvate + IDP -> Pyruvate + ITP  (cytosol)
   Genes: QQR28601_1

10. dATP:pyruvate 2-O-phosphotransferase, EC 2.7.1.40
   H+ + Phosphoenolpyruvate + dADP -> Pyruvate + dATP  (cytosol)
   Genes: QQR28601_1

11. dGTP:pyruvate 2-O-phosphotransferase, EC 2.7.1.40
   H+ + Phosphoenolpyruvate + dGDP -> Pyruvate + dGTP  (cytosol)
   Genes: QQR28601_1

12. NTP:pyruvate O2-phosphotransferase, EC 2.7.1.40
   H+ + Phosphoenolpyruvate + NDP -> Pyruvate + NTP  (cytosol)
   Genes: QQR28601_1

13. 2-Phospho-D-glycerate 2,3-phosphomutase, EC 5.4.2.12
   2-Phospho-D-glycerate <-> 3-Phosphoglycerate  (cytosol)
   Genes: QQR29236_1

14. D-gluconate hydro-lyase (2-dehydro-3-deoxy-D-gluconate-forming), EC 4.2.1.140, 4.2.1.39
   GLCN -> H2O + 2-keto-3-deoxygluconate  (cytosol)
   Genes: QQR29280_1 or QQR32084_1

15. ATP:2-dehydro-3-deoxy-D-gluconate 6-phosphotransferase, EC 2.7.1.178, 2.7.1.45
   ATP + 2-keto-3-deoxygluconate -> H+ + ADP + 2-Keto-3-deoxy-6-phosphogluconate  (cytosol)
   Genes: QQR28818_1

16. ATP:2-dehydro-3-deoxy-D-gluconate 6-phosphotransferase, EC 2.7.1.178, 2.7.1.45
   ATP + 2-keto-3-deoxygluconate -> H+ + ADP + 2-Dehydro-3-deoxy-D-galactonate 6-phosphate  (cytosol)
   Genes: QQR28818_1

17. 3-Phospho-D-erythronate hydro-lyase, EC 4.2.1.11
   3-Phospho-D-erythronate <-> H2O + Phosphoenol-4-deoxy-3-tetrulosonate  (cytosol)
   Genes: QQR29671_1

Subsystem: Entner-Doudoroff pathway III (semi-phosphorylative)